Biotin metabolism in Staphylococcus aureus 08BA02176
Subsystem of 1229492.3 (emmamglass/PATHGENN), a genome-scale metabolic model of Staphylococcus aureus 08BA02176. It holds 6 reactions and 6 genes.
The model file names no subsystems; reactions are grouped by the subsystem or pathway that their identifiers have in BiGG, VMH, KEGG or MetaCyc, so a group may be only a fragment of its pathway.
Identifiers like suu:M013TW_1404 are KEGG genes, often of other species, which seem to stand in for this genome's matching genes.

- BIOT + ATP -> Biotinyl-5-AMP + PPi in the cytosol. Biotin:CoA ligase (AMP-forming) (EC 6.2.1.11, 6.3.4.10, 6.3.4.11), encoded by suu:M013TW_1404.
- Apo-[carboxylase] + Biotinyl-5-AMP <-> Holo-[carboxylase] + AMP + 2 H+ in the cytosol. Biotinyl-5'-AMP:apo-[carboxylase] ligase (AMP-forming) (EC 6.3.4.10, 6.3.4.11, 6.3.4.15), encoded by suu:M013TW_1404.
- Pimelate + ATP + CoA -> Pimeloyl-CoA + PPi + AMP + H+ in the cytosol. 6-Carboxyhyxanoate:CoA ligase (AMP-forming) (EC 6.2.1.14), encoded by sug:SAPIG2476.
- L-Alanine + H+ + Pimeloyl-CoA <-> 8-Amino-7-oxononanoate + CoA + CO2 in the cytosol. 6-Carboxyhexanoyl-Coa:L-Alanine C-Carboxyhexanoyltransferase (Decarboxylating) (EC 2.3.1.47), encoded by sug:SAPIG2477.
- S-Adenosyl-L-methionine + 8-Amino-7-oxononanoate <-> S-Adenosyl-4-methylthio-2-oxobutanoate + 7-8-Diaminononanoate in the cytosol. 7,8-diaminonanoate transaminase (EC 2.6.1.62), encoded by sud:ST398NM01_2479.
- 7-8-Diaminononanoate + ATP + CO2 -> Dethiobiotin + ADP + Phosphate + 3 H+ in the cytosol. 7,8-Diaminononanoate:carbon-dioxide cyclo-ligase (EC 6.3.3.3), encoded by sug:SAPIG2480 or sgl:SG1466.

Genes: suu:M013TW_1404, sug:SAPIG2476, sug:SAPIG2480, sgl:SG1466, sug:SAPIG2477, sud:ST398NM01_2479